AGORA2 Campylobacter coli 151 9: Glycerophospholipid metabolism
Organism: Campylobacter coli 151 9
138 reactions and 36 genes.

1. S-adenosylhomocysteine nucleosidase, EC 3.2.2.9
   S-Adenosyl-L-homocysteine + H2O → Adenine + S-Ribosyl-L-homocysteine  (cytosol)

2. 14-methyl-hexa-decanoyl-ACP[acyl-carrier-protein] transferase, EC 2.3.1.180
   14-methyl-hexa-decanoyl-ACP + CoA ⇌ acyl carrier protein + fa12coa,Anteiso-C17:0 CoA Anteisoheptadecanoyl-CoA  (cytosol)
   Genes: WP_002836845.1 or CCO8_RS02125

3. 2-methylbutanoyl-CoA[acyl-carrier-protein] transferase, EC 2.3.1.180
   2-methylbutanoyl-CoA(4-) + acyl carrier protein ⇌ 2-methylbutanoyl-ACP,2-methylbutyryl-ACP + CoA  (cytosol)
   Genes: WP_002836845.1 or CCO8_RS02125

4. 12-methyl-tetra-decanoyl-ACP[acyl-carrier-protein] transferase, EC 2.3.1.180
   12-methyl-tetra-decanoyl-ACP + CoA ⇌ acyl carrier protein + fa4coa,Anteiso-C15:0 CoA Anteisopentadecanoyl-CoA  (cytosol)
   Genes: WP_002836845.1 or CCO8_RS02125

5. 2-methylpropionyl-CoA[acyl-carrier-protein] transferase, EC 2.3.1.180
   acyl carrier protein + isobutyryl-CoA(4-) ⇌ 2-methylpropionyl-ACP,isobutyryl-ACP + CoA  (cytosol)
   Genes: CCO8_RS02125 or WP_002836845.1

6. 14-methyl-pentadecanoyl-ACP[acyl-carrier-protein] transferase, EC 2.3.1.180
   14-methyl-pentadecanoyl-ACP + CoA ⇌ acyl carrier protein + fa6coa,Iso-C16:0 CoA Isohexadecanoyl-CoA  (cytosol)
   Genes: CCO8_RS02125 or WP_002836845.1

7. 15-methyl-hexa-decanoyl-ACP[acyl-carrier-protein] transferase, EC 2.3.1.180
   15-methyl-hexa-decanoyl-ACP + CoA ⇌ acyl carrier protein + fa11coa, Iso-C17:0 CoA Isoheptadecanoyl-CoA  (cytosol)
   Genes: WP_002836845.1 or CCO8_RS02125

8. 13-methyl-tetra-decanoyl-ACP[acyl-carrier-protein] transferase, EC 2.3.1.180
   13-methyl-tetra-decanoyl-ACP + CoA ⇌ acyl carrier protein + fa3coa,Iso-C15:0 CoA Isopentadecanoyl-CoA  (cytosol)
   Genes: CCO8_RS02125 or WP_002836845.1

9. 12-methyl-tridecanoyl-ACP[acyl-carrier-protein] transferase, EC 2.3.1.180
   12-methyl-tridecanoyl-ACP + CoA ⇌ acyl carrier protein + fa1coa,Iso-C14:0 CoA Isotetradecanoyl-CoA  (cytosol)
   Genes: WP_002836845.1 or CCO8_RS02125

10. 3-methylbutanoyl-CoA[acyl-carrier-protein] transferase, EC 2.3.1.180
   acyl carrier protein + Isovaleryl-CoA ⇌ 3-methylbutanoyl-ACP,isovaleryl-ACP + CoA  (cytosol)
   Genes: CCO8_RS02125 or WP_002836845.1

11. Malonyl CoAacyl carrier protein S malonyltransferase
   acyl carrier protein + Malonyl-CoA → CoA + Malonyl-[acyl-carrier protein]  (cytosol)
   Genes: CCO8_RS02125 or WP_002836845.1

12. hexadecanoyl-ACP[acyl-carrier-protein] transferase, EC 2.3.1.180
   CoA + Palmitoyl-ACP (n-C16:0ACP) ⇌ acyl carrier protein + Palmitoyl-CoA (n-C16:0CoA)  (cytosol)
   Genes: CCO8_RS02125 or WP_002836845.1

13. stearyl-ACP[acyl-carrier-protein] transferase, EC 2.3.1.180
   CoA + Octadecanoyl-ACP (n-C18:0ACP) ⇌ acyl carrier protein + Stearoyl-CoA (n-C18:0CoA)  (cytosol)
   Genes: WP_002836845.1 or CCO8_RS02125

14. tetradecanoyl-ACP[acyl-carrier-protein] transferase, EC 2.3.1.180
   CoA + Myristoyl-ACP (n-C14:0ACP) ⇌ acyl carrier protein + Tetradecanoyl-CoA (n-C14:0CoA)  (cytosol)
   Genes: WP_002836845.1 or CCO8_RS02125

15. myristoyl-1-acylglycerol-3-phosphate O-acyltransferase, EC 2.3.1.51
   1-tetradecanoyl-sn-glycerol 3-phosphate + Tetradecanoyl-CoA (n-C14:0CoA) → CoA + 1,2-ditetradecanoyl-sn-glycerol 3-phosphate  (cytosol)
   Genes: FOC43_RS04850 [WP_002776060.1] or CCO8_RS06610

16. CDP-diacylglycerol synthetase (n-C14:0), EC 2.7.7.41
   CTP + H+ + 1,2-ditetradecanoyl-sn-glycerol 3-phosphate → CDP-1,2-ditetradecanoylglycerol + Diphosphate  (cytosol)
   Genes: WP_002780542.1 or CCO8_RS04735

17. Phosphatidylglycerol synthase (n-C14:0), EC 2.7.8.5
   CDP-1,2-ditetradecanoylglycerol + Glycerol 3-phosphate → CMP + H+ + Phosphatidylglycerophosphate (ditetradecanoyl, n-C14:0)  (cytosol)
   Genes: CCO8_RS08135 or WP_002823552.1

18. phosphatidylglycerol phosphate phosphatase (n-C14:0), EC 3.1.3.27
   H2O + Phosphatidylglycerophosphate (ditetradecanoyl, n-C14:0) → Phosphatidylglycerol (ditetradecanoyl, n-C14:0) + phosphate  (cytosol)
   Genes: CCO8_RS05025 or WP_002793430.1

19. Phosphatidylserine syntase (n-C14:0), EC 2.7.8.8
   CDP-1,2-ditetradecanoylglycerol + L-serine → CMP + H+ + phosphatidylserine (ditetradecanoyl, n-C14:0)  (cytosol)
   Genes: pssA [WP_002777189.1] or CCO8_RS05680

20. Phosphatidylserine decarboxylase (n-C14:0), EC 4.1.1.65
   H+ + phosphatidylserine (ditetradecanoyl, n-C14:0) → CO2 + phosphatidylethanolamine (ditetradecanoyl, n-C14:0)  (cytosol)
   Genes: WP_002807477.1 or CCO8_RS08490 or FOC43_RS02045 [WP_002780656.1]

21. stearoyl-1-acylglycerol-3-phosphate O-acyltransferase, EC 2.3.1.51
   1-octadecanoyl-sn-glycerol 3-phosphate + Stearoyl-CoA (n-C18:0CoA) → CoA + 1,2-dioctadecanoyl-sn-glycerol 3-phosphate  (cytosol)
   Genes: FOC43_RS04850 [WP_002776060.1] or CCO8_RS06610

22. CDP-diacylglycerol synthetase (n-C18:0), EC 2.7.7.41
   CTP + H+ + 1,2-dioctadecanoyl-sn-glycerol 3-phosphate → CDP-1,2-dioctadecanoylglycerol + Diphosphate  (cytosol)
   Genes: WP_002780542.1 or CCO8_RS04735

23. Phosphatidylglycerol synthase (n-C18:0), EC 2.7.8.5
   CDP-1,2-dioctadecanoylglycerol + Glycerol 3-phosphate → CMP + H+ + Phosphatidylglycerophosphate (dioctadecanoyl, n-C18:0)  (cytosol)
   Genes: CCO8_RS08135 or WP_002823552.1

24. phosphatidylglycerol phosphate phosphatase (n-C18:0), EC 3.1.3.27
   H2O + Phosphatidylglycerophosphate (dioctadecanoyl, n-C18:0) → Phosphatidylglycerol (dioctadecanoyl, n-C18:0) + phosphate  (cytosol)
   Genes: CCO8_RS05025 or WP_002793430.1

25. stearoyl-cardiolipin synthase, EC 2.7.8.-
   2 Phosphatidylglycerol (dioctadecanoyl, n-C18:0) ⇌ cardiolipin (tetraoctadecanoyl, n-C18:0) + Glycerol  (cytosol)

26. anteisoheptadecanoyl-cardiolipin synthase, EC 2.7.8.-
   2 Phosphatidylglycerol (14-methyl-hexadecanoyl, anteiso-C17) ⇌ cardiolipin (14-methyl-hexadecanoyl, anteiso-C17) + Glycerol  (cytosol)

27. isoheptadecanoyl-cardiolipin synthase, EC 2.7.8.-
   2 Phosphatidylglycerol (15-methyl-hexadecanoyl, iso-C17) ⇌ cardiolipin (15-methyl-hexadecanoyl, iso-C17) + Glycerol  (cytosol)

28. Phosphatidylserine syntase (n-C18:0), EC 2.7.8.8
   CDP-1,2-dioctadecanoylglycerol + L-serine → CMP + H+ + phosphatidylserine (dioctadecanoyl, n-C18:0)  (cytosol)
   Genes: CCO8_RS05680 or pssA [WP_002777189.1]

29. Phosphatidylserine decarboxylase (n-C18:0), EC 4.1.1.65
   H+ + phosphatidylserine (dioctadecanoyl, n-C18:0) → CO2 + phosphatidylethanolamine (dioctadecanoyl, n-C18:0)  (cytosol)
   Genes: WP_002807477.1 or CCO8_RS08490 or FOC43_RS02045 [WP_002780656.1]

30. palmitoyl-1-acylglycerol-3-phosphate O-acyltransferase, EC 2.3.1.51
   1-hexadecanoyl-sn-glycerol 3-phosphate + Palmitoyl-CoA (n-C16:0CoA) → CoA + 1,2-dihexadecanoyl-sn-glycerol 3-phosphate  (cytosol)
   Genes: CCO8_RS06610 or FOC43_RS04850 [WP_002776060.1]

31. CDP-diacylglycerol synthetase (n-C16:0), EC 2.7.7.41
   CTP + H+ + 1,2-dihexadecanoyl-sn-glycerol 3-phosphate → CDP-1,2-dihexadecanoylglycerol + Diphosphate  (cytosol)
   Genes: WP_002780542.1 or CCO8_RS04735

32. Phosphatidylglycerol synthase (n-C16:0), EC 2.7.8.5
   CDP-1,2-dihexadecanoylglycerol + Glycerol 3-phosphate → CMP + H+ + Phosphatidylglycerophosphate (dihexadecanoyl, n-C16:0)  (cytosol)
   Genes: CCO8_RS08135 or WP_002823552.1

33. phosphatidylglycerol phosphate phosphatase (n-C16:0), EC 3.1.3.27
   H2O + Phosphatidylglycerophosphate (dihexadecanoyl, n-C16:0) → Phosphatidylglycerol (dihexadecanoyl, n-C16:0) + phosphate  (cytosol)
   Genes: WP_002793430.1 or CCO8_RS05025

34. Phosphatidylserine syntase (n-C16:0), EC 2.7.8.8
   CDP-1,2-dihexadecanoylglycerol + L-serine → CMP + H+ + phosphatidylserine (dihexadecanoyl, n-C16:0)  (cytosol)
   Genes: CCO8_RS05680 or pssA [WP_002777189.1]

35. Phosphatidylserine decarboxylase (n-C16:0), EC 4.1.1.65
   H+ + phosphatidylserine (dihexadecanoyl, n-C16:0) → CO2 + phosphatidylethanolamine (dihexadecanoyl, n-C16:0)  (cytosol)
   Genes: WP_002807477.1 or CCO8_RS08490 or FOC43_RS02045 [WP_002780656.1]

36. isotetradecanoyl-1-acylglycerol-3-phosphate O-acyltransferase, EC 2.3.1.51
   1-isotetradecanoyl-sn-glycerol 3-phosphate (12-methyl-tridecanoyl, iso-C14) + fa1coa,Iso-C14:0 CoA Isotetradecanoyl-CoA → CoA + H+ + 1,2-diisotetradecanoyl-sn-glycerol 3-phosphate (12-methyl-tridecanoyl, iso-C14)  (cytosol)
   Genes: CCO8_RS06610 or FOC43_RS04850 [WP_002776060.1]

37. isotetradecanoyl-phosphatidate cytidylyltransferase, EC 2.7.7.41
   CTP + H+ + 1,2-diisotetradecanoyl-sn-glycerol 3-phosphate (12-methyl-tridecanoyl, iso-C14) → CDP-1,2-diisotetradecanoylglycerol (12-methyl-tridecanoyl, iso-C14) + Diphosphate  (cytosol)
   Genes: CCO8_RS04735 or WP_002780542.1

38. isotetradecanoyl-CDPdiacylglycerolsn-glycerol-3-phosphate 3-phosphatidyltransferase, EC 2.7.8.5
   CDP-1,2-diisotetradecanoylglycerol (12-methyl-tridecanoyl, iso-C14) + Glycerol 3-phosphate → CMP + H+ + Phosphatidylglycerophosphate (12-methyltridecanoyl, iso-C14)  (cytosol)
   Genes: WP_002823552.1 or CCO8_RS08135

39. isotetradecanoyl-Phosphatidylglycerophosphate phosphohydrolase, EC 3.1.3.27
   H2O + Phosphatidylglycerophosphate (12-methyltridecanoyl, iso-C14) → Phosphatidylglycerol (12-methyltridecanoyl, iso-C14) + phosphate  (cytosol)
   Genes: WP_002793430.1 or CCO8_RS05025

40. isotetradecanoyl-CDPdiacylglycerol-serine O-phosphatidyltransferase, EC 2.7.8.8
   CDP-1,2-diisotetradecanoylglycerol (12-methyl-tridecanoyl, iso-C14) + L-serine → CMP + H+ + Phosphatidylserine (12-methyl-tridecanoyl, iso-C14)  (cytosol)
   Genes: CCO8_RS05680 or pssA [WP_002777189.1]

41. isotetradecanoyl-phosphatidylserine decarboxylase, EC 4.1.1.65
   H+ + Phosphatidylserine (12-methyl-tridecanoyl, iso-C14) → CO2 + Phosphatidylethanolamine (12-methyl-tridecanoyl, iso-C14)  (cytosol)
   Genes: FOC43_RS02045 [WP_002780656.1] or WP_002807477.1 or CCO8_RS08490

42. isotetradecanoyl-glycerol-3-phosphate O-acyltransferase, EC 2.3.1.15
   Glycerol 3-phosphate + H+ + fa1coa,Iso-C14:0 CoA Isotetradecanoyl-CoA → 1-isotetradecanoyl-sn-glycerol 3-phosphate (12-methyl-tridecanoyl, iso-C14) + CoA  (cytosol)
   Genes: plsY [WP_002778250.1] or (CCO8_RS07335 and CCO8_RS07195)

43. isopentadecanoyl-1-acylglycerol-3-phosphate O-acyltransferase, EC 2.3.1.51
   1-isopentadecanoyl-sn-glycerol 3-phosphate (13-methyl-tetradecanoyl, iso-C15) + fa3coa,Iso-C15:0 CoA Isopentadecanoyl-CoA → CoA + H+ + 1,2-diisopentadecanoyl-sn-glycerol 3-phosphate (13-methyl-tetradecanoyl, iso-C15)  (cytosol)
   Genes: CCO8_RS06610 or FOC43_RS04850 [WP_002776060.1]

44. isopentadecanoyl-phosphatidate cytidylyltransferase, EC 2.7.7.41
   CTP + H+ + 1,2-diisopentadecanoyl-sn-glycerol 3-phosphate (13-methyl-tetradecanoyl, iso-C15) → CDP-1,2-diisopentadecanoylglycerol (13-methyl-tetradecanoyl, iso-C15) + Diphosphate  (cytosol)
   Genes: WP_002780542.1 or CCO8_RS04735

45. isopentadecanoyl-CDPdiacylglycerolsn-glycerol-3-phosphate 3-phosphatidyltransferase, EC 2.7.8.5
   CDP-1,2-diisopentadecanoylglycerol (13-methyl-tetradecanoyl, iso-C15) + Glycerol 3-phosphate → CMP + H+ + Phosphatidylglycerophosphate (13-methyltetradecanoyl, iso-C15)  (cytosol)
   Genes: CCO8_RS08135 or WP_002823552.1

46. isopentadecanoyl-Phosphatidylglycerophosphate phosphohydrolase, EC 3.1.3.27
   H2O + Phosphatidylglycerophosphate (13-methyltetradecanoyl, iso-C15) → Phosphatidylglycerol (13-methyltetradecanoyl, iso-C15) + phosphate  (cytosol)
   Genes: WP_002793430.1 or CCO8_RS05025

47. isopentadecanoyl-CDPdiacylglycerol-serine O-phosphatidyltransferase, EC 2.7.8.8
   CDP-1,2-diisopentadecanoylglycerol (13-methyl-tetradecanoyl, iso-C15) + L-serine → CMP + H+ + Phosphatidylserine (13-methyl-tetradecanoyl, iso-C15)  (cytosol)
   Genes: CCO8_RS05680 or pssA [WP_002777189.1]

48. isopentadecanoyl-phosphatidylserine decarboxylase, EC 4.1.1.65
   H+ + Phosphatidylserine (13-methyl-tetradecanoyl, iso-C15) → CO2 + Phosphatidylethanolamine (13-methyl-tetradecanoyl, iso-C15)  (cytosol)
   Genes: FOC43_RS02045 [WP_002780656.1] or WP_002807477.1 or CCO8_RS08490

49. isopentadecanoyl-glycerol-3-phosphate O-acyltransferase, EC 2.3.1.15
   Glycerol 3-phosphate + H+ + fa3coa,Iso-C15:0 CoA Isopentadecanoyl-CoA → 1-isopentadecanoyl-sn-glycerol 3-phosphate (13-methyl-tetradecanoyl, iso-C15) + CoA  (cytosol)
   Genes: plsY [WP_002778250.1] or (CCO8_RS07195 and CCO8_RS07335)

50. isoheptadecanoyl-1-acylglycerol-3-phosphate O-acyltransferase, EC 2.3.1.51
   1-isoheptadecanoyl-sn-glycerol 3-phosphate (15-methyl-hexadecanoyl, iso-C17) + fa11coa, Iso-C17:0 CoA Isoheptadecanoyl-CoA → CoA + 1,2-diisoheptadecanoyl-sn-glycerol 3-phosphate (15-methyl-hexadecanoyl, iso-C17)  (cytosol)
   Genes: CCO8_RS06610 or FOC43_RS04850 [WP_002776060.1]

51. isoheptadecanoyl-phosphatidate cytidylyltransferase, EC 2.7.7.41
   CTP + H+ + 1,2-diisoheptadecanoyl-sn-glycerol 3-phosphate (15-methyl-hexadecanoyl, iso-C17) → CDP-1,2-diisoheptadecanoylglycerol (15-methyl-hexadecanoyl, iso-C17) + Diphosphate  (cytosol)
   Genes: CCO8_RS04735 or WP_002780542.1

52. isoheptadecanoyl-CDPdiacylglycerolsn-glycerol-3-phosphate 3-phosphatidyltransferase, EC 2.7.8.5
   CDP-1,2-diisoheptadecanoylglycerol (15-methyl-hexadecanoyl, iso-C17) + Glycerol 3-phosphate → CMP + H+ + Phosphatidylglycerophosphate (15-methyl-hexadecanoyl, iso-C17)  (cytosol)
   Genes: CCO8_RS08135 or WP_002823552.1

53. isoheptadecanoyl-Phosphatidylglycerophosphate phosphohydrolase, EC 3.1.3.27
   H2O + Phosphatidylglycerophosphate (15-methyl-hexadecanoyl, iso-C17) → Phosphatidylglycerol (15-methyl-hexadecanoyl, iso-C17) + phosphate  (cytosol)
   Genes: WP_002793430.1 or CCO8_RS05025

54. isoheptadecanoyl-CDPdiacylglycerol-serine O-phosphatidyltransferase, EC 2.7.8.8
   CDP-1,2-diisoheptadecanoylglycerol (15-methyl-hexadecanoyl, iso-C17) + L-serine → CMP + H+ + Phosphatidylserine (15-methyl-hexadecanoyl, iso-C17)  (cytosol)
   Genes: CCO8_RS05680 or pssA [WP_002777189.1]

55. isoheptadecanoyl-phosphatidylserine decarboxylase, EC 4.1.1.65
   H+ + Phosphatidylserine (15-methyl-hexadecanoyl, iso-C17) → CO2 + Phosphatidylethanolamine (15-methyl-hexadecanoyl, iso-C17)  (cytosol)
   Genes: FOC43_RS02045 [WP_002780656.1] or CCO8_RS08490 or WP_002807477.1

56. isoheptadecanoyl-glycerol-3-phosphate O-acyltransferase, EC 2.3.1.15
   Glycerol 3-phosphate + fa11coa, Iso-C17:0 CoA Isoheptadecanoyl-CoA → 1-isoheptadecanoyl-sn-glycerol 3-phosphate (15-methyl-hexadecanoyl, iso-C17) + CoA  (cytosol)
   Genes: plsY [WP_002778250.1] or (CCO8_RS07335 and CCO8_RS07195)

57. isohexadecanoyl-1-acylglycerol-3-phosphate O-acyltransferase, EC 2.3.1.51
   1-isohexadecanoyl-sn-glycerol 3-phosphate (14-methyl-pentadecanoyl, iso-C16) + fa6coa,Iso-C16:0 CoA Isohexadecanoyl-CoA → CoA + H+ + 1,2-diisohexadecanoyl-sn-glycerol 3-phosphate (14-methyl-pentadecanoyl, iso-C16)  (cytosol)
   Genes: FOC43_RS04850 [WP_002776060.1] or CCO8_RS06610

58. isohexadecanoyl-phosphatidate cytidylyltransferase, EC 2.7.7.41
   CTP + H+ + 1,2-diisohexadecanoyl-sn-glycerol 3-phosphate (14-methyl-pentadecanoyl, iso-C16) → CDP-1,2-diisohexadecanoylglycerol (14-methyl-pentadecanoyl, iso-C16) + Diphosphate  (cytosol)
   Genes: CCO8_RS04735 or WP_002780542.1

59. isohexadecanoyl-CDPdiacylglycerolsn-glycerol-3-phosphate 3-phosphatidyltransferase, EC 2.7.8.5
   CDP-1,2-diisohexadecanoylglycerol (14-methyl-pentadecanoyl, iso-C16) + Glycerol 3-phosphate → CMP + H+ + Phosphatidylglycerophosphate (14-methylpentadecanoyl, iso-C16)  (cytosol)
   Genes: WP_002823552.1 or CCO8_RS08135

60. isohexadecanoyl-Phosphatidylglycerophosphate phosphohydrolase, EC 3.1.3.27
   H2O + Phosphatidylglycerophosphate (14-methylpentadecanoyl, iso-C16) → Phosphatidylglycerol (14-methylpentadecanoyl, iso-C16) + phosphate  (cytosol)
   Genes: WP_002793430.1 or CCO8_RS05025

61. isohexadecanoyl-CDPdiacylglycerol-serine O-phosphatidyltransferase, EC 2.7.8.8
   CDP-1,2-diisohexadecanoylglycerol (14-methyl-pentadecanoyl, iso-C16) + L-serine → CMP + H+ + Phosphatidylserine (14-methyl-pentadecanoyl, iso-C16)  (cytosol)
   Genes: pssA [WP_002777189.1] or CCO8_RS05680

62. isohexadecanoyl-phosphatidylserine decarboxylase, EC 4.1.1.65
   H+ + Phosphatidylserine (14-methyl-pentadecanoyl, iso-C16) → CO2 + Phosphatidylethanolamine (14-methyl-pentadecanoyl, iso-C16)  (cytosol)
   Genes: CCO8_RS08490 or WP_002807477.1 or FOC43_RS02045 [WP_002780656.1]

63. isohexadecanoyl-glycerol-3-phosphate O-acyltransferase, EC 2.3.1.15
   Glycerol 3-phosphate + H+ + fa6coa,Iso-C16:0 CoA Isohexadecanoyl-CoA → 1-isohexadecanoyl-sn-glycerol 3-phosphate (14-methyl-pentadecanoyl, iso-C16) + CoA  (cytosol)
   Genes: plsY [WP_002778250.1] or (CCO8_RS07335 and CCO8_RS07195)

64. anteisopentadecanoyl-1-acylglycerol-3-phosphate O-acyltransferase, EC 2.3.1.51
   1-anteisopentadecanoyl-sn-glycerol 3-phosphate (12-methyl-tetradecanoyl, anteiso-C15) + fa4coa,Anteiso-C15:0 CoA Anteisopentadecanoyl-CoA → CoA + H+ + 1,2-dianteisopentadecanoyl-sn-glycerol 3-phosphate (12-methyl-tetradecanoyl, anteiso-C15)  (cytosol)
   Genes: FOC43_RS04850 [WP_002776060.1] or CCO8_RS06610

65. anteisopentadecanoyl-phosphatidate cytidylyltransferase, EC 2.7.7.41
   CTP + H+ + 1,2-dianteisopentadecanoyl-sn-glycerol 3-phosphate (12-methyl-tetradecanoyl, anteiso-C15) → CDP-1,2-dianteisopentadecanoylglycerol (12-methyl-tetradecanoyl, anteiso-C15) + Diphosphate  (cytosol)
   Genes: CCO8_RS04735 or WP_002780542.1

66. anteisopentadecanoyl-CDPdiacylglycerolsn-glycerol-3-phosphate 3-phosphatidyltransferase, EC 2.7.8.5
   CDP-1,2-dianteisopentadecanoylglycerol (12-methyl-tetradecanoyl, anteiso-C15) + Glycerol 3-phosphate → CMP + H+ + Phosphatidylglycerophosphate (12-methyl-tetradecanoyl, anteiso-C15)  (cytosol)
   Genes: WP_002823552.1 or CCO8_RS08135

67. anteisopentadecanoyl-Phosphatidylglycerophosphate phosphohydrolase, EC 3.1.3.27
   H2O + Phosphatidylglycerophosphate (12-methyl-tetradecanoyl, anteiso-C15) → Phosphatidylglycerol (12-methyl-tetradecanoyl, anteiso-C15) + phosphate  (cytosol)
   Genes: WP_002793430.1 or CCO8_RS05025

68. anteisopentadecanoyl-CDPdiacylglycerol-serine O-phosphatidyltransferase, EC 2.7.8.8
   CDP-1,2-dianteisopentadecanoylglycerol (12-methyl-tetradecanoyl, anteiso-C15) + L-serine → CMP + H+ + Phosphatidylserine (12-methyl-tetradecanoyl, anteiso-C15)  (cytosol)
   Genes: pssA [WP_002777189.1] or CCO8_RS05680

69. anteisopentadecanoyl-phosphatidylserine decarboxylase, EC 4.1.1.65
   H+ + Phosphatidylserine (12-methyl-tetradecanoyl, anteiso-C15) → CO2 + Phosphatidylethanolamine (12-methyl-tetradecanoyl, anteiso-C15)  (cytosol)
   Genes: FOC43_RS02045 [WP_002780656.1] or CCO8_RS08490 or WP_002807477.1

70. anteisopentadecanoyl-glycerol-3-phosphate O-acyltransferase, EC 2.3.1.15
   fa4coa,Anteiso-C15:0 CoA Anteisopentadecanoyl-CoA + Glycerol 3-phosphate + H+ → 1-anteisopentadecanoyl-sn-glycerol 3-phosphate (12-methyl-tetradecanoyl, anteiso-C15) + CoA  (cytosol)
   Genes: plsY [WP_002778250.1] or (CCO8_RS07335 and CCO8_RS07195)

71. anteisoheptadecanoyl-1-acylglycerol-3-phosphate O-acyltransferase, EC 2.3.1.51
   1-anteisoheptadecanoyl-sn-glycerol 3-phosphate (14-methyl-hexadecanoyl, anteiso-C17) + fa12coa,Anteiso-C17:0 CoA Anteisoheptadecanoyl-CoA → CoA + 1,2-dianteisoheptadecanoyl-sn-glycerol 3-phosphate (14-methyl-hexadecanoyl, anteiso-C17)  (cytosol)
   Genes: FOC43_RS04850 [WP_002776060.1] or CCO8_RS06610

72. anteisoheptadecanoyl-phosphatidate cytidylyltransferase, EC 2.7.7.41
   CTP + H+ + 1,2-dianteisoheptadecanoyl-sn-glycerol 3-phosphate (14-methyl-hexadecanoyl, anteiso-C17) → CDP-1,2-dianteisoheptadecanoylglycerol (14-methyl-hexadecanoyl, anteiso-C17) + Diphosphate  (cytosol)
   Genes: CCO8_RS04735 or WP_002780542.1

73. anteisoheptadecanoyl-CDPdiacylglycerolsn-glycerol-3-phosphate 3-phosphatidyltransferase, EC 2.7.8.5
   CDP-1,2-dianteisoheptadecanoylglycerol (14-methyl-hexadecanoyl, anteiso-C17) + Glycerol 3-phosphate → CMP + H+ + Phosphatidylglycerophosphate (14-methyl-hexadecanoyl, anteiso-C17)  (cytosol)
   Genes: WP_002823552.1 or CCO8_RS08135

74. anteisoheptadecanoyl-Phosphatidylglycerophosphate phosphohydrolase, EC 3.1.3.27
   H2O + Phosphatidylglycerophosphate (14-methyl-hexadecanoyl, anteiso-C17) → Phosphatidylglycerol (14-methyl-hexadecanoyl, anteiso-C17) + phosphate  (cytosol)
   Genes: WP_002793430.1 or CCO8_RS05025

75. anteisoheptadecanoyl-CDPdiacylglycerol-serine O-phosphatidyltransferase, EC 2.7.8.8
   CDP-1,2-dianteisoheptadecanoylglycerol (14-methyl-hexadecanoyl, anteiso-C17) + L-serine → CMP + H+ + Phosphatidylserine (14-methyl-hexadecanoyl, anteiso-C17)  (cytosol)
   Genes: pssA [WP_002777189.1] or CCO8_RS05680

76. anteisoheptadecanoyl-phosphatidylserine decarboxylase, EC 4.1.1.65
   H+ + Phosphatidylserine (14-methyl-hexadecanoyl, anteiso-C17) → CO2 + Phosphatidylethanolamine (14-methyl-hexadecanoyl, anteiso-C17)  (cytosol)
   Genes: WP_002807477.1 or CCO8_RS08490 or FOC43_RS02045 [WP_002780656.1]

77. anteisoheptadecanoyl-glycerol-3-phosphate O-acyltransferase, EC 2.3.1.15
   fa12coa,Anteiso-C17:0 CoA Anteisoheptadecanoyl-CoA + Glycerol 3-phosphate → 1-anteisoheptadecanoyl-sn-glycerol 3-phosphate (14-methyl-hexadecanoyl, anteiso-C17) + CoA  (cytosol)
   Genes: plsY [WP_002778250.1] or (CCO8_RS07335 and CCO8_RS07195)

78. N-Acyl-L-amino-acid amidohydrolase
   N-Acyl-L-amino acid + H2O ⇌ R total + H+ + L-2-Amino acid  (cytosol)
   Genes: WP_002836058.1

79. 6-carboxyhexanoate-CoA ligase, EC 6.2.1.14
   ATP + CoA + Pimelate → AMP + Pimeloyl-CoA + Diphosphate  (cytosol)

80. Choline dehydrogenase (NADP)
   Choline + NADP+ ⇌ betaine aldehyde + H+ + NADPH  (cytosol)
   Genes: CCO8_RS01395 or WP_002788731.1

81. diacylglycerol kinase (n-C12:0), EC 2.7.1.107
   1,2-Diacyl-sn-glycerol (didodecanoyl, n-C12:0) + ATP → ADP + H+ + 1,2-didodecanoyl-sn-glycerol 3-phosphate  (cytosol)
   Genes: CCO8_RS02845 or FOC43_RS06245 [WP_002778018.1]

82. CDP-diacylglycerol synthetase (n-C12:0), EC 2.7.7.41
   CTP + H+ + 1,2-didodecanoyl-sn-glycerol 3-phosphate → CDP-1,2-didodecanoylglycerol + Diphosphate  (cytosol)
   Genes: CCO8_RS04735 or WP_002780542.1

83. Phosphatidylglycerol synthase (n-C12:0), EC 2.7.8.5
   CDP-1,2-didodecanoylglycerol + Glycerol 3-phosphate → CMP + H+ + Phosphatidylglycerophosphate (didodecanoyl, n-C12:0)  (cytosol)
   Genes: CCO8_RS08135 or WP_002823552.1

84. phosphatidylglycerol phosphate phosphatase (n-C14:0), EC 3.1.3.27
   H2O + Phosphatidylglycerophosphate (didodecanoyl, n-C12:0) → Phosphatidylglycerol (didodecanoyl, n-C12:0) + phosphate  (cytosol)
   Genes: CCO8_RS05025 or WP_002793430.1

85. Phosphatidylserine syntase (n-C12:0), EC 2.7.8.8
   CDP-1,2-didodecanoylglycerol + L-serine → CMP + H+ + phosphatidylserine (didodecanoyl, n-C12:0)  (cytosol)
   Genes: pssA [WP_002777189.1] or CCO8_RS05680

86. Phosphatidylserine decarboxylase (n-C12:0), EC 4.1.1.65
   H+ + phosphatidylserine (didodecanoyl, n-C12:0) → CO2 + phosphatidylethanolamine (didodecanoyl, n-C12:0)  (cytosol)
   Genes: CCO8_RS08490 or WP_002807477.1 or FOC43_RS02045 [WP_002780656.1]

87. diacylglycerol kinase (n-C14:0), EC 2.7.1.107
   1,2-Diacyl-sn-glycerol (ditetradecanoyl, n-C14:0) + ATP → ADP + H+ + 1,2-ditetradecanoyl-sn-glycerol 3-phosphate  (cytosol)
   Genes: FOC43_RS06245 [WP_002778018.1] or CCO8_RS02845

88. diacylglycerol kinase (n-C14:1), EC 2.7.1.107
   1,2-Diacyl-sn-glycerol (ditetradec-7-enoyl, n-C14:1) + ATP → ADP + H+ + 1,2-ditetradec-7-enoyl-sn-glycerol 3-phosphate  (cytosol)
   Genes: FOC43_RS06245 [WP_002778018.1] or CCO8_RS02845

89. CDP-diacylglycerol synthetase (n-C14:1), EC 2.7.7.41
   CTP + H+ + 1,2-ditetradec-7-enoyl-sn-glycerol 3-phosphate → CDP-1,2-ditetradec-7-enoylglycerol + Diphosphate  (cytosol)
   Genes: WP_002780542.1 or CCO8_RS04735

90. Phosphatidylglycerol synthase (n-C14:1), EC 2.7.8.5
   CDP-1,2-ditetradec-7-enoylglycerol + Glycerol 3-phosphate → CMP + H+ + Phosphatidylglycerophosphate (ditetradec-7-enoyl, n-C14:1)  (cytosol)
   Genes: CCO8_RS08135 or WP_002823552.1

91. phosphatidylglycerol phosphate phosphatase (n-C14:1), EC 3.1.3.27
   H2O + Phosphatidylglycerophosphate (ditetradec-7-enoyl, n-C14:1) → Phosphatidylglycerol (ditetradec-7-enoyl, n-C14:1) + phosphate  (cytosol)
   Genes: CCO8_RS05025 or WP_002793430.1

92. Phosphatidylserine syntase (n-C14:1), EC 2.7.8.8
   CDP-1,2-ditetradec-7-enoylglycerol + L-serine → CMP + H+ + phosphatidylserine (ditetradec-7-enoyl, n-C14:1)  (cytosol)
   Genes: CCO8_RS05680 or pssA [WP_002777189.1]

93. Phosphatidylserine decarboxylase (n-C14:1), EC 4.1.1.65
   H+ + phosphatidylserine (ditetradec-7-enoyl, n-C14:1) → CO2 + phosphatidylethanolamine (ditetradec-7-enoyl, n-C14:1)  (cytosol)
   Genes: FOC43_RS02045 [WP_002780656.1] or CCO8_RS08490 or WP_002807477.1

94. diacylglycerol kinase (n-C16:0), EC 2.7.1.107
   1,2-Diacyl-sn-glycerol (dihexadecanoyl, n-C16:0) + ATP → ADP + H+ + 1,2-dihexadecanoyl-sn-glycerol 3-phosphate  (cytosol)
   Genes: CCO8_RS02845 or FOC43_RS06245 [WP_002778018.1]

95. diacylglycerol kinase (n-C16:1), EC 2.7.1.107
   1,2-Diacyl-sn-glycerol (dihexadec-9-enoyl, n-C16:1) + ATP → ADP + H+ + 1,2-dihexadec-9-enoyl-sn-glycerol 3-phosphate  (cytosol)
   Genes: FOC43_RS06245 [WP_002778018.1] or CCO8_RS02845

96. CDP-diacylglycerol synthetase (n-C16:1), EC 2.7.7.41
   CTP + H+ + 1,2-dihexadec-9-enoyl-sn-glycerol 3-phosphate → CDP-1,2-dihexadec-9-enoylglycerol + Diphosphate  (cytosol)
   Genes: CCO8_RS04735 or WP_002780542.1

97. Phosphatidylglycerol synthase (n-C16:1), EC 2.7.8.5
   CDP-1,2-dihexadec-9-enoylglycerol + Glycerol 3-phosphate → CMP + H+ + Phosphatidylglycerophosphate (dihexadec-9-enoyl, n-C16:1)  (cytosol)
   Genes: WP_002823552.1 or CCO8_RS08135

98. phosphatidylglycerol phosphate phosphatase (n-C16:1), EC 3.1.3.27
   H2O + Phosphatidylglycerophosphate (dihexadec-9-enoyl, n-C16:1) → Phosphatidylglycerol (dihexadec-9-enoyl, n-C16:1) + phosphate  (cytosol)
   Genes: WP_002793430.1 or CCO8_RS05025

99. Phosphatidylserine syntase (n-C16:1), EC 2.7.8.8
   CDP-1,2-dihexadec-9-enoylglycerol + L-serine → CMP + H+ + phosphatidylserine (dihexadec-9-enoyl, n-C16:1)  (cytosol)
   Genes: CCO8_RS05680 or pssA [WP_002777189.1]

100. Phosphatidylserine decarboxylase (n-C16:1), EC 4.1.1.65
   H+ + phosphatidylserine (dihexadec-9-enoyl, n-C16:1) → CO2 + phosphatidylethanolamine (dihexadec-9enoyl, n-C16:1)  (cytosol)
   Genes: CCO8_RS08490 or WP_002807477.1 or FOC43_RS02045 [WP_002780656.1]

101. diacylglycerol kinase (n-C18:0), EC 2.7.1.107
   1,2-Diacyl-sn-glycerol (dioctadecanoyl, n-C18:0) + ATP → ADP + H+ + 1,2-dioctadecanoyl-sn-glycerol 3-phosphate  (cytosol)
   Genes: FOC43_RS06245 [WP_002778018.1] or CCO8_RS02845

102. diacylglycerol kinase (n-C18:1), EC 2.7.1.107
   1,2-Diacyl-sn-glycerol (dioctadec-11-enoyl, n-C18:1) + ATP → ADP + H+ + 1,2-dioctadec-11-enoyl-sn-glycerol 3-phosphate  (cytosol)
   Genes: CCO8_RS02845 or FOC43_RS06245 [WP_002778018.1]

103. CDP-diacylglycerol synthetase (n-C18:1), EC 2.7.7.41
   CTP + H+ + 1,2-dioctadec-11-enoyl-sn-glycerol 3-phosphate → CDP-1,2-dioctadec-11-enoylglycerol + Diphosphate  (cytosol)
   Genes: CCO8_RS04735 or WP_002780542.1

104. Phosphatidylglycerol synthase (n-C18:1), EC 2.7.8.5
   CDP-1,2-dioctadec-11-enoylglycerol + Glycerol 3-phosphate → CMP + H+ + Phosphatidylglycerophosphate (dioctadec-11-enoyl, n-C18:1)  (cytosol)
   Genes: WP_002823552.1 or CCO8_RS08135

105. phosphatidylglycerol phosphate phosphatase (n-C18:1), EC 3.1.3.27
   H2O + Phosphatidylglycerophosphate (dioctadec-11-enoyl, n-C18:1) → Phosphatidylglycerol (dioctadec-11-enoyl, n-C18:1) + phosphate  (cytosol)
   Genes: WP_002793430.1 or CCO8_RS05025

106. Phosphatidylserine syntase (n-C18:1), EC 2.7.8.8
   CDP-1,2-dioctadec-11-enoylglycerol + L-serine → CMP + H+ + phosphatidylserine (dioctadec-11-enoyl, n-C18:1)  (cytosol)
   Genes: CCO8_RS05680 or pssA [WP_002777189.1]

107. Phosphatidylserine decarboxylase (n-C18:1), EC 4.1.1.65
   H+ + phosphatidylserine (dioctadec-11-enoyl, n-C18:1) → CO2 + phosphatidylethanolamine (dioctadec-11-enoyl, n-C18:1)  (cytosol)
   Genes: FOC43_RS02045 [WP_002780656.1] or WP_002807477.1 or CCO8_RS08490

108. Ethanolamine-Phosphate Cytidylyltransferase, EC 2.7.7.14
   (2-Aminoethyl)phosphonate + CTP + H+ → CMP-2-aminoethylphosphonate + Diphosphate  (cytosol)
   Genes: CCO8_RS07525

109. glycerol-3-phosphate acyltransferase (C12:0), EC 2.3.1.15
   Dodecanoyl-ACP (n-C12:0ACP) + Glycerol 3-phosphate → 1-acyl-sn-glycerol 3-phosphate(2-) + acyl carrier protein  (cytosol)
   Genes: plsY [WP_002778250.1] or (CCO8_RS07195 and CCO8_RS07335)

110. 1-tetradecanoyl-sn-glycerol 3-phosphate O-acyltransferase (n-C12:0), EC 2.3.1.51
   1-acyl-sn-glycerol 3-phosphate(2-) + Dodecanoyl-ACP (n-C12:0ACP) → acyl carrier protein + 1,2-didodecanoyl-sn-glycerol 3-phosphate  (cytosol)
   Genes: FOC43_RS04850 [WP_002776060.1] or CCO8_RS06610

111. glycerol-3-phosphate acyltransferase (C14:0), EC 2.3.1.15
   Glycerol 3-phosphate + Myristoyl-ACP (n-C14:0ACP) → 1-tetradecanoyl-sn-glycerol 3-phosphate + acyl carrier protein  (cytosol)
   Genes: plsY [WP_002778250.1] or (CCO8_RS07335 and CCO8_RS07195)

112. 1-tetradecanoyl-sn-glycerol 3-phosphate O-acyltransferase (n-C14:0), EC 2.3.1.51
   1-tetradecanoyl-sn-glycerol 3-phosphate + Myristoyl-ACP (n-C14:0ACP) → acyl carrier protein + 1,2-ditetradecanoyl-sn-glycerol 3-phosphate  (cytosol)
   Genes: CCO8_RS06610 or FOC43_RS04850 [WP_002776060.1]

113. glycerol-3-phosphate acyltransferase (C14:1), EC 2.3.1.15
   Glycerol 3-phosphate + cis-tetradec-7-enoyl-[acyl-carrier protein] (n-C14:1) → 1-tetradec-7-enoyl-sn-glycerol 3-phosphate + acyl carrier protein  (cytosol)
   Genes: plsY [WP_002778250.1] or (CCO8_RS07335 and CCO8_RS07195)

114. 1-tetradec-7-enoyl-sn-glycerol 3-phosphate O-acyltransferase (n-C14:1), EC 2.3.1.51
   1-tetradec-7-enoyl-sn-glycerol 3-phosphate + cis-tetradec-7-enoyl-[acyl-carrier protein] (n-C14:1) → acyl carrier protein + 1,2-ditetradec-7-enoyl-sn-glycerol 3-phosphate  (cytosol)
   Genes: CCO8_RS06610 or FOC43_RS04850 [WP_002776060.1]

115. glycerol-3-phosphate acyltransferase (C16:0), EC 2.3.1.15
   Glycerol 3-phosphate + Palmitoyl-ACP (n-C16:0ACP) → 1-hexadecanoyl-sn-glycerol 3-phosphate + acyl carrier protein  (cytosol)
   Genes: plsY [WP_002778250.1] or (CCO8_RS07195 and CCO8_RS07335)

116. 1-hexadecanoyl-sn-glycerol 3-phosphate O-acyltransferase (n-C16:0), EC 2.3.1.51
   1-hexadecanoyl-sn-glycerol 3-phosphate + Palmitoyl-ACP (n-C16:0ACP) → acyl carrier protein + 1,2-dihexadecanoyl-sn-glycerol 3-phosphate  (cytosol)
   Genes: CCO8_RS06610 or FOC43_RS04850 [WP_002776060.1]

117. glycerol-3-phosphate acyltransferase (C16:1), EC 2.3.1.15
   Glycerol 3-phosphate + cis-hexadec-9-enoyl-[acyl-carrier protein] (n-C16:1) → 1-hexadec-9-enoyl-sn-glycerol 3-phosphate + acyl carrier protein  (cytosol)
   Genes: plsY [WP_002778250.1] or (CCO8_RS07335 and CCO8_RS07195)

118. 1-hexadec-7-enoyl-sn-glycerol 3-phosphate O-acyltransferase (n-C16:1), EC 2.3.1.51
   1-hexadec-9-enoyl-sn-glycerol 3-phosphate + cis-hexadec-9-enoyl-[acyl-carrier protein] (n-C16:1) → acyl carrier protein + 1,2-dihexadec-9-enoyl-sn-glycerol 3-phosphate  (cytosol)
   Genes: CCO8_RS06610 or FOC43_RS04850 [WP_002776060.1]

119. glycerol-3-phosphate acyltransferase (C18:0), EC 2.3.1.15
   Glycerol 3-phosphate + Octadecanoyl-ACP (n-C18:0ACP) → 1-octadecanoyl-sn-glycerol 3-phosphate + acyl carrier protein  (cytosol)
   Genes: plsY [WP_002778250.1] or (CCO8_RS07195 and CCO8_RS07335)

120. 1-octadecanoyl-sn-glycerol 3-phosphate O-acyltransferase (n-C18:0), EC 2.3.1.51
   1-octadecanoyl-sn-glycerol 3-phosphate + Octadecanoyl-ACP (n-C18:0ACP) → acyl carrier protein + 1,2-dioctadecanoyl-sn-glycerol 3-phosphate  (cytosol)
   Genes: FOC43_RS04850 [WP_002776060.1] or CCO8_RS06610

121. glycerol-3-phosphate acyltransferase (C18:1), EC 2.3.1.15
   Glycerol 3-phosphate + cis-octadec-11-enoyl-[acyl-carrier protein] (n-C18:1) → 1-octadec-11-enoyl-sn-glycerol 3-phosphate + acyl carrier protein  (cytosol)
   Genes: plsY [WP_002778250.1] or (CCO8_RS07195 and CCO8_RS07335)

122. 1-octadec-7-enoyl-sn-glycerol 3-phosphate O-acyltransferase (n-C18:1), EC 2.3.1.51
   1-octadec-11-enoyl-sn-glycerol 3-phosphate + cis-octadec-11-enoyl-[acyl-carrier protein] (n-C18:1) → acyl carrier protein + 1,2-dioctadec-11-enoyl-sn-glycerol 3-phosphate  (cytosol)
   Genes: CCO8_RS06610 or FOC43_RS04850 [WP_002776060.1]

123. Glycerol-3-Phosphate Dehydrogenase (NAD), EC 1.1.1.94
   Glycerol 3-phosphate + NAD+ ⇌ Dihydroxyacetone phosphate + H+ + NADH  (cytosol)
   Genes: CCO8_RS06060 or CCO8_RS06060

124. Acyl-CoA:glycerone-phosphate O-acyltransferase
   Acyl coenzyme A + Dihydroxyacetone phosphate ⇌ 1-acylglycerone 3-phosphate(2-) + CoA + H+  (cytosol)
   Genes: CCO8_RS02535 or WP_002836822.1

125. glycerol-3-phosphate dehydrogenase (NADP), EC 1.1.1.94
   Glycerol 3-phosphate + NADP+ → Dihydroxyacetone phosphate + H+ + NADPH  (cytosol)
   Genes: CCO8_RS06060 or CCO8_RS06060

126. glycerol-3-phosphate dehydrogenase (ubiquinone-8), EC 1.1.99.5
   Glycerol 3-phosphate + Ubiquinone-8 → Dihydroxyacetone phosphate + Ubiquinol-8  (cytosol)
   Genes: FOC43_RS01685 [WP_002777349.1]

127. glycerol 3 phosphate dehydrogenase FAD irreversible
   FAD + Glycerol 3-phosphate → Dihydroxyacetone phosphate + FADH2  (cytosol)
   Genes: FOC43_RS01685 [WP_002777349.1]

128. Phosphatidylcholine:Sterol O-Acyltransferase, EC 2.3.1.43
   cholesterol + Phosphatidylcholine → lysophosphatidylcholine + cholesterol ester  (cytosol)
   Genes: CCO8_RS07065 or WP_002827180.1

129. Lysolecithin 2,3-acylmutase
   2-Acyl-Sn-Glycero-3-Phosphocholine ⇌ lysophosphatidylcholine  (cytosol)
   Genes: CCO8_RS04070 or CCO8_RS07535 or glmM [WP_002780681.1]

130. anteisoheptadecanoyl-Diacylglycerol kinase, EC 2.7.1.107
   1,2-Dianteisoheptadecanoyl-sn-glycerol + ATP → ADP + H+ + 1,2-dianteisoheptadecanoyl-sn-glycerol 3-phosphate (14-methyl-hexadecanoyl, anteiso-C17)  (cytosol)
   Genes: FOC43_RS06245 [WP_002778018.1] or CCO8_RS02845

131. anteisopentadecanoyl-Diacylglycerol kinase, EC 2.7.1.107
   1,2-Dianteisopentadecanoyl-sn-glycerol + ATP → ADP + H+ + 1,2-dianteisopentadecanoyl-sn-glycerol 3-phosphate (12-methyl-tetradecanoyl, anteiso-C15)  (cytosol)
   Genes: CCO8_RS02845 or FOC43_RS06245 [WP_002778018.1]

132. isoheptadecanoyl-Diacylglycerol kinase, EC 2.7.1.107
   1,2-Diisoheptadecanoyl-sn-glycerol + ATP → ADP + H+ + 1,2-diisoheptadecanoyl-sn-glycerol 3-phosphate (15-methyl-hexadecanoyl, iso-C17)  (cytosol)
   Genes: FOC43_RS06245 [WP_002778018.1] or CCO8_RS02845

133. isohexadecanoyl-Diacylglycerol kinase, EC 2.7.1.107
   1,2-Diisohexadecanoyl-sn-glycerol + ATP → ADP + H+ + 1,2-diisohexadecanoyl-sn-glycerol 3-phosphate (14-methyl-pentadecanoyl, iso-C16)  (cytosol)
   Genes: CCO8_RS02845 or FOC43_RS06245 [WP_002778018.1]

134. isopentadecanoyl-Diacylglycerol kinase, EC 2.7.1.107
   1,2-Diisopentadecanoyl-sn-glycerol + ATP → ADP + H+ + 1,2-diisopentadecanoyl-sn-glycerol 3-phosphate (13-methyl-tetradecanoyl, iso-C15)  (cytosol)
   Genes: FOC43_RS06245 [WP_002778018.1] or CCO8_RS02845

135. isotetradecanoyl-Diacylglycerol kinase, EC 2.7.1.107
   1,2-Diisotetradecanoyl-sn-glycerol + ATP → ADP + H+ + 1,2-diisotetradecanoyl-sn-glycerol 3-phosphate (12-methyl-tridecanoyl, iso-C14)  (cytosol)
   Genes: CCO8_RS02845 or FOC43_RS06245 [WP_002778018.1]

136. CTP:N-methylethanolamine-phosphate cytidylyltransferase
   N-methylethanolaminium phosphate(1-) + CTP + H+ ⇌ CDP-N-methylethanolamine + Diphosphate  (cytosol)
   Genes: CCO8_RS05010

137. Phosphoethanolamine Cytidyltransferase, EC 2.7.7.14
   CTP + O-phosphonatoethanaminium(1-) + H+ → CDP-ethanolamine(1-) + Diphosphate  (cytosol)
   Genes: CCO8_RS07525

138. Alkyl Acylglycerol Phosphoethanolamine Transferase
   1-alkyl 2-acylglycerol + CDP-ethanolamine(1-) + H+ → 1-alkyl 2-acylglycerol 3-phosphoethanolamine + CMP + H2O  (cytosol)
   Genes: mraY [WP_002778429.1] or CCO8_RS00605